iJL197 (jclachance/iJL208): Cofactor and Prosthetic Group Biosynthesis
Organism: an organism or community that the file does not name
16 reactions and 14 genes.

reaction | equation | compartment | EC | gene rule | PMID
DHFS: dihydrofolate synthase | ATP + Dihydropteroate + L-Glutamate => ADP + 7,8-Dihydrofolate + H+ + Phosphate | cytosol | 6.3.2.12, 6.3.2.17 | Mfl060 | - Closed in the default model.
DHFR: dihydrofolate reductase | 7,8-Dihydrofolate + H+ + NADPH <=> NADP+ + 5,6,7,8-Tetrahydrofolate | cytosol | 1.5.1.3 | Mfl383 | -
LIPATPT: Lipoate-ATP adenylate transferase | ATP + Lipoate => lipoyl-AMP + Diphosphate | cytosol | 2.7.7.63, 6.3.1.20 | lplA and lplA | -
LIPAMPL: Lipoyl-adenylate protein ligase | lipoyl-AMP => AMP + lipoate (protein bound) | cytosol | - | lplA | -
METAT: methionine adenosyltransferase | ATP + H2O + L-Methionine => S-Adenosyl-L-methionine + Phosphate + Diphosphate | cytosol | 2.5.1.6 | Mfl240 | -
NADK: NAD kinase | ATP + NAD+ => ADP + H+ + NADP+ | cytosol | 2.7.1.23 | ppnK | -
NNAM: nicotinamidase | H2O + Nicotinamide => Nicotinate + Ammonium | cytosol | 3.5.1.19 | Mfl340 | -
NAPRT: Nicotinate phosphoribosyltransferase | H+ + Nicotinate + 5-Phospho-alpha-D-ribose 1-diphosphate => Nicotinate D-ribonucleotide + Diphosphate | cytosol | 2.4.2.11 | pncB | -
NNATr: nicotinate-nucleotide adenylyltransferase | ATP + H+ + Nicotinate D-ribonucleotide <=> Deamino-NAD+ + Diphosphate | cytosol | 2.7.7.1, 2.7.7.18 | nadD | -
NADS1: NAD synthase (nh3) | ATP + Deamino-NAD+ + Ammonium => AMP + H+ + NAD+ + Diphosphate | cytosol | 6.3.1.5, 6.3.5.1 | outB | -
PPGPPDP: guanosine-3',5'-bis(diphosphate) 3'-diphosphatase | H2O + Guanosine 3',5'-bis(diphosphate) => GDP + Diphosphate | cytosol | 3.1.7.2 | Mfl278 | - Closed in the default model.
PTPATi: Pantetheine-phosphate adenylyltransferase | ATP + H+ + Pantetheine 4'-phosphate <=> Dephospho-CoA + Diphosphate | cytosol | 2.7.7.3 | - | -
DPCOAK: dephospho-CoA kinase | ATP + Dephospho-CoA => ADP + CoA + H+ | cytosol | 2.7.1.24 | Mfl281 | -
RBFK: riboflavin kinase | ATP + Riboflavin => ADP + FMN + H+ | cytosol | 2.7.1.26 | Mfl283 and yaaC | -
FMNAT: FMN adenylyltransferase | ATP + FMN + H+ => FAD + Diphosphate | cytosol | 2.7.7.2 | Mfl283 and yaaC | -
TMDPK: thiamine diphosphokinase | ATP + Thiamin => AMP + H+ + Thiamine diphosphate | cytosol | 2.7.6.2 | Mfl224 | -

Genes: Mfl383, Mfl060, Mfl281, Mfl283, yaaC, lplA, Mfl240, ppnK, outB, pncB, Mfl340, nadD, Mfl278, Mfl224